# De Novo Triacylglycerol Biosynthesis TG(i-22:0/17:0/i-24:0) (SMP0111578, PW112621)

Organism: Bos taurus
Category: Metabolic
Propagated by homology from PW042685

## Reactions
1. NADH + Dihydroxyacetone phosphate + Hydrogen Ion => NAD + Glycerol 3-phosphate; enzyme: Glycerol-3-phosphate dehydrogenase [NAD(+)], cytoplasmic (GPD1)
2. Isodocosanoyl-CoA + Glycerol 3-phosphate => Coenzyme A + LPA(i-22:0/0:0); enzyme: Dihydroxyacetone phosphate acyltransferase (GNPAT)
3. Transport: LPA(i-22:0/0:0) [Mitochondrial Outer Membrane] => LPA(i-22:0/0:0) [Endoplasmic Reticulum Membrane]
4. Heptadecanoyl-CoA + LPA(i-22:0/0:0) => Coenzyme A + PA(i-22:0/17:0); enzyme: 1-acyl-sn-glycerol-3-phosphate acyltransferase alpha (AGPAT1)
5. Water + PA(i-22:0/17:0) => DG(i-22:0/17:0/0:0) + Phosphate; enzyme: Lipin 1 (LPIN1)
6. Isotetracosanoyl-CoA + DG(i-22:0/17:0/0:0) => Coenzyme A + TG(i-22:0/17:0/i-24:0); enzyme: Diacylglycerol O-acyltransferase 1 (DGAT1)

## Linked pathways
Glycolysis via Dihydroxyacetone phosphate

## Proteins
Glycerol-3-phosphate dehydrogenase [NAD(+)], cytoplasmic (GPD1, Q5EA88); Dihydroxyacetone phosphate acyltransferase (GNPAT, A4IF87); Lipin 1 (LPIN1, E1BPE8); Diacylglycerol O-acyltransferase 1 (DGAT1, Q8MK44); 1-acyl-sn-glycerol-3-phosphate acyltransferase alpha (AGPAT1, Q95JH2)

## Metabolites
Coenzyme A; DG(i-22:0/17:0/0:0); Dihydroxyacetone phosphate; Glycerol 3-phosphate; Heptadecanoyl-CoA; Hydrogen Ion; Isodocosanoyl-CoA; Isotetracosanoyl-CoA; LPA(i-22:0/0:0); NAD; NADH; PA(i-22:0/17:0); Phosphate; TG(i-22:0/17:0/i-24:0); Water

## Description
A triglyceride (TG, triacylglycerol, TAG, or triacylglyceride) is an ester derived from glycerol and three fatty acids. Triglycerides are the main constituents of body fat in humans and other animals, as well as vegetable fat. They are also present in the blood to enable the bidirectional transference of adipose fat and blood glucose from the liver, and are a major component of human skin oils (Wikipedia). De novo biosynthesis of triglycerides is also known as the phosphatidic acid pathway, and it is mainly associated with the liver and adipose tissue. All membrane-localized enzymes are coloured dark green in the image. First, dihydroxyacetone phosphate (or glycerone phosphate) from glycolysis is used by the cytosolic enzyme glycerol-3-phosphate dehydrogenase [NAD(+)] to synthesize sn-glycerol 3-phosphate. Second, the mitochondrial outer membrane enzyme glycerol-3-phosphate acyltransferase esterifies an acyl-group to the sn-1 position of sn-glycerol 3-phosphate to form 1-acyl-sn-glycerol 3-phosphate (lysophosphatidic acid or LPA). The next three steps are localized to the endoplasmic reticulum membrane. The enzyme 1-acyl-sn-glycerol-3-phosphate acyltransferase converts LPA into phosphatidic acid (1,2-diacyl-sn-glycerol 3-phosphate) by esterifying an acyl-group to the sn-2 position of the glycerol backbone. Next, magnesium-dependent phosphatidate phosphatase catalyzes the conversion of phosphatidic acid into diacylglycerol. Last, the enzyme diacylglycerol O-acyltransferase synthesizes triacylglycerol from diacylglycerol and a fatty acyl-CoA.

## References
PMID 8944226